Terpenoid backbone biosynthesis in an organism or community that the file does not name
Subsystem of Tepidimicrobiaceae_MAG_08_testmultiplegenomes (TheMEMOLab/SalmonMicrobialGenomeAtlas_SMGA), a genome-scale metabolic model of an organism or community that the file does not name. It holds 13 reactions and 5 genes.

1. 1-deoxy-D-xylulose 5-phosphate synthase, EC 2.2.1.7
   Glyceraldehyde 3-phosphate + H+ + Pyruvate → CO2 + 1-deoxy-D-xylulose 5-phosphate  (cytosol)

2. 1-deoxy-D-xylulose reductoisomerase, reversible
   1-deoxy-D-xylulose 5-phosphate + H+ + NADPH ⇌ 2-C-methyl-D-erythritol 4-phosphate + NADP+  (cytosol)

3. 2-C-methyl-D-erythritol 4-phosphate cytidylyltransferase, EC 2.7.7.60
   2-C-methyl-D-erythritol 4-phosphate + CTP + H+ → 4-(cytidine 5-diphospho)-2-C-methyl-D-erythritol + Diphosphate  (cytosol)
   Genes: Tepidimicrobiaceae_MAG_08__testmultiplegenomes.RAST.CDS.860

4. 4-(cytidine 5-diphospho)-2-C-methyl-D-erythritol kinase, EC 2.7.1.148
   4-(cytidine 5-diphospho)-2-C-methyl-D-erythritol + ATP → 2-phospho-4-(cytidine 5-diphospho)-2-C-methyl-D-erythritol + ADP + H+  (cytosol)
   Genes: Tepidimicrobiaceae_MAG_08__testmultiplegenomes.RAST.CDS.649 or Tepidimicrobiaceae_MAG_08__testmultiplegenomes.RAST.CDS.1023

5. 2-C-methyl-D-erythritol 2,4-cyclodiphosphate synthase, EC 4.6.1.12
   2-phospho-4-(cytidine 5-diphospho)-2-C-methyl-D-erythritol → 2-C-methyl-D-erythritol 2,4-cyclodiphosphate + CMP  (cytosol)
   Genes: Tepidimicrobiaceae_MAG_08__testmultiplegenomes.RAST.CDS.859

6. 2C-methyl-D-erythritol 2,4 cyclodiphosphate dehydratase
   2-C-methyl-D-erythritol 2,4-cyclodiphosphate + NADH → 1-hydroxy-2-methyl-2-(E)-butenyl 4-diphosphate + H2O + NAD+  (cytosol)

7. 4-hydroxy-3-methylbut-2-enyl diphosphate reductase (NADP), reversible
   1-hydroxy-2-methyl-2-(E)-butenyl 4-diphosphate + H+ + NADPH ⇌ Dimethylallyl diphosphate + H2O + NADP+  (cytosol)

8. geranylgeranyltranstransferase, EC 2.5.1.81
   2-trans,6-trans,10-trans-geranylgeranyl diphosphate(3-) + Isopentenyl diphosphate → all-trans-Pentaprenyl diphosphate + Diphosphate  (cytosol)
   Genes: Tepidimicrobiaceae_MAG_08__testmultiplegenomes.RAST.CDS.1730

9. trans-pentaprenyltranstransferase, EC 2.5.1.-
   Isopentenyl diphosphate + all-trans-Pentaprenyl diphosphate → all-trans-Hexaprenyl diphosphate + Diphosphate  (cytosol)
   Genes: Tepidimicrobiaceae_MAG_08__testmultiplegenomes.RAST.CDS.1730

10. trans-hexaprenyltranstransferase, EC 2.5.1.-
   all-trans-Hexaprenyl diphosphate + Isopentenyl diphosphate → all-trans-Heptaprenyl diphosphate + Diphosphate  (cytosol)
   Genes: Tepidimicrobiaceae_MAG_08__testmultiplegenomes.RAST.CDS.1730

11. all-trans-Heptaprenyltransferase
   all-trans-Heptaprenyl diphosphate + Isopentenyl diphosphate → all-trans-Octaprenyl diphosphate + Diphosphate  (cytosol)

12. di-trans,poly-cis-Decaprenyl-diphosphate:isopentenyl-diphosphate
   7 Isopentenyl diphosphate + trans,trans,cis-Geranylgeranyl diphosphate → 7 Diphosphate + Undecaprenyl diphosphate  (cytosol)

13. prenyl transferase
   Farnesyl diphosphate + 4 Isopentenyl diphosphate → all-trans-Heptaprenyl diphosphate + 4 Diphosphate  (cytosol)
   Genes: Tepidimicrobiaceae_MAG_08__testmultiplegenomes.RAST.CDS.1730